# Gluconeogenesis from L-Malic Acid (SMP0399825)

Organism: Pseudomonas oleovorans MOIL14HWK12
Category: Metabolite Pathway / Metabolic
Propagated by homology from SMP0000839

## Summary
Gluconeogenesis from L-malic acid starts from the introduction of L-malic acid into cytoplasm either through a C4 dicarboxylate / orotate:H+ symporter or a dicarboxylate transporter (succinic acid antiporter). L-malic acid is then metabolized through 3 possible ways: NAD driven malate dehydrogenase resulting in oxalacetic acid, NADP driven malate dehydrogenase B resulting pyruvic acid or malate dehydrogenase, NAD-requiring resulting in pyruvic acid. Oxalacetic acid is processed by phosphoenolpyruvate carboxykinase (ATP driven) while pyruvic acid is processed by phosphoenolpyruvate synthetase resulting in phosphoenolpyruvic acid. This compound is dehydrated by enolase resulting in an 2-phosphoglyceric acid which is then isomerized by 2,3-bisphosphoglycerate-independent phosphoglycerate mutase resulting in a 3-phosphoglyceric acid which is phosphorylated by an ATP driven phosphoglycerate kinase resulting in a glyceric acid 1,3-biphosphate. This compound undergoes an NADH driven glyceraldehyde 3-phosphate dehydrogenase reaction resulting in a D-Glyceraldehyde 3-phosphate which is first isomerized into dihydroxyacetone phosphate through an triosephosphate isomerase. D-glyceraldehyde 3-phosphate and Dihydroxyacetone phosphate react through a fructose biphosphate aldolase protein complex resulting in a fructose 1,6-biphosphate. Fructose 1,6-biphosphateis is metabolized by a fructose-1,6-bisphosphatase resulting in a Beta-D-fructofuranose 6-phosphate which is then isomerized into a Beta-D-glucose 6-phosphate through a glucose-6-phosphate isomerase.